Purine metabolism in Coprococcus sp. ART55/1
Subsystem of Path2Models BMID000000142433, a genome-scale metabolic model of Coprococcus sp. ART55/1. It holds 48 reactions and 44 genes.
The model assigns no subsystems; reactions are grouped by the KEGG pathway of their KEGG reaction, so a group may be only a fragment of its pathway. Arrows are two-way because the pipeline did not curate directions.

reaction | equation | compartment | EC | gene rule | PMID
ATP:pyruvate 2-O-phosphotransferase | pyruvate + ATP <=> H(+) + ADP + phosphoenolpyruvate | intracellular | 2.7.1.40 | CCU_11290 | -
GTP:pyruvate 2-O-phosphotransferase | H(+) + pyruvate + GTP <=> H(+) + GDP(2-) + phosphoenolpyruvate | intracellular | 2.7.1.40 | CCU_11290 | -
IMP:L-aspartate ligase (GDP-forming) | H(+) + IMP(2-) + L-aspartate(1-) + GTP <=> 2 H(+) + GDP(2-) + N(6)-(1,2-dicarboxylatoethyl)-AMP(4-) + phosphate | intracellular | 6.3.4.4 | CCU_02360 | -
N6-(1,2-dicarboxyethyl)AMP AMP-lyase (fumarate-forming) | AMP + fumarate(2-) <=> N(6)-(1,2-dicarboxylatoethyl)-AMP(4-) | intracellular | 4.3.2.2 | CCU_02720 | -
ATP:GMP phosphotransferase | H(+) + GMP(3-) + ATP <=> GDP(2-) + ADP | intracellular | 2.7.4.8 | CCU_24490 | -
ATP:GDP phosphotransferase | H(+) + GTP + ADP <=> ATP + GDP(2-) | intracellular | 2.7.4.6, 2.7.4.8 | CCU_11290 | -
dGTP:pyruvate 2-O-phosphotransferase | pyruvate + dGTP(3-) <=> H(+) + dGDP + phosphoenolpyruvate | intracellular | 2.7.1.40 | CCU_11290 | -
ATP:dGMP phosphotransferase | dGDP + ADP <=> ATP + dGMP(2-) | intracellular | 2.7.4.12, 2.7.4.8 | CCU_24490 | -
2'-Deoxyguanosine 5'-triphosphate diphosphohydrolase | H2O + dGTP(3-) <=> H(+) + diphosphate(3-) + dGMP(2-) | intracellular | 3.5.4.25, 3.6.1.-, 3.6.1.19, 3.6.1.23, 3.6.1.55, 3.6.1.56 | CCU_17180 | -
5-phosphoribosylamine:diphosphate phospho-alpha-D-ribosyltransferase (glutamate-amidating) | H2O + L-glutamine zwitterion + 5-phosphoribosyl diphosphate <=> diphosphate(3-) + 5-phosphonato-D-ribosylaminium(1-) + L-glutamate | intracellular | 2.4.2.14 | CCU_02740 or CCU_10700 | -
5'-Phosphoribosylformylglycinamide:L-glutamine amido-ligase (ADP-forming) | H2O + ATP + L-glutamine zwitterion + N(2)-formyl-N(1)-(5-phospho-D-ribosyl)glycinamide(2-) <=> H(+) + 2-(Formamido)-N1-(5-prime-phosphoribosyl)acetamidine + ADP + L-glutamate + phosphate | intracellular | 6.3.5.3 | CCU_06800 | -
ATP:polynucleotide adenylyltransferase | ATP + A 3'-phosphopolynucleotide <=> diphosphate(3-) + A 3'-phosphopolynucleotide | intracellular | 2.7.7.19, 2.7.7.48, 2.7.7.6 | CCU_10460 or CCU_16390 or CCU_16410 or CCU_24500 | -
GTP:RNA guanylyltransferase (DNA-directed) | A 3'-phosphopolynucleotide + GTP <=> diphosphate(3-) + A 3'-phosphopolynucleotide | intracellular | 2.7.7.48, 2.7.7.6 | CCU_10460 or CCU_16390 or CCU_16410 or CCU_24500 | -
Deoxyadenosine 5'-triphosphate:DNA deoxynucleotidyltransferase (DNA-directed) | diphosphate(3-) + DNA <=> dATP + DNA | intracellular | 2.7.7.7 | CCU_01600 or CCU_02920 or CCU_17610 or CCU_18670 or CCU_24790 | -
2'-Deoxyadenosine 5'-triphosphate:oxydized-thioredoxin 2'-oxidoreductase | thioredoxin + ATP <=> thioredoxin disulfide + H2O + dATP | intracellular | 1.17.4.2 | CCU_08970 | -
dATP:pyruvate 2-O-phosphotransferase | pyruvate + dATP <=> H(+) + dADP + phosphoenolpyruvate | intracellular | 2.7.1.40 | CCU_11290 | -
ATP:dAMP phosphotransferase | dADP + ADP <=> ATP + dAMP | intracellular | 2.7.4.11, 2.7.4.3 | CCU_10390 | -
ATP:dADP phosphotransferase | ATP + dADP <=> dATP + ADP | intracellular | 2.7.4.6 | CCU_11290 | -
2'-Deoxyguanosine 5'-triphosphate:oxydized-thioredoxin 2'-oxidoreductase | thioredoxin + GTP <=> thioredoxin disulfide + H2O + dGTP(3-) | intracellular | 1.17.4.2 | CCU_08970 | -
Deoxyguanosine 5'-triphosphate:DNA deoxynucleotidyltransferase (DNA-directed) | diphosphate(3-) + DNA <=> dGTP(3-) + DNA | intracellular | 2.7.7.7 | CCU_01600 or CCU_02920 or CCU_17610 or CCU_18670 or CCU_24790 | -
dGTP triphosphohydrolase | H2O + dGTP(3-) <=> H(+) + triphosphate(4-) + 2'-deoxyguanosine | intracellular | 3.1.5.1 | CCU_12740 | -
ATP:dGDP phosphotransferase | H(+) + ATP + dGDP <=> dGTP(3-) + ADP | intracellular | 2.7.4.6 | CCU_11290 | -
AMP:diphosphate phospho-D-ribosyltransferase | adenine + 5-phosphoribosyl diphosphate <=> diphosphate(3-) + AMP | intracellular | 2.4.2.7, 2.4.2.8 | CCU_18130 | -
ATP:sulfate adenylyltransferase | H(+) + ATP + sulfate <=> diphosphate(3-) + adenosine 5'-phosphosulfate | intracellular | 2.7.7.4 | CCU_23260 or CCU_23270 | -
ATP:adenylylsulfate 3'-phosphotransferase | H(+) + 3'-phosphoadenosine-5'-phosphosulfate + ADP <=> adenosine 5'-phosphosulfate + ATP | intracellular | 2.7.1.25 | CCU_23270 | -
Inosine 5'-triphosphate pyrophosphohydrolase | H2O + ITP(3-) <=> H(+) + diphosphate(3-) + IMP(2-) | intracellular | 3.6.1.-, 3.6.1.19, 3.6.1.8 | CCU_17180 | -
IMP:NAD+ oxidoreductase | H(+) + NADH(2-) + 5'-xanthylate(2-) <=> IMP(2-) + H2O + NAD(+) | intracellular | 1.1.1.205 | CCU_12460 | -
IMP 1,2-hydrolase (decyclizing) | IMP(2-) + H2O <=> 5-formamido-1-(5-phospho-D-ribosyl)imidazole-4-carboxamide(2-) | intracellular | 2.1.2.3, 3.5.4.10 | CCU_26050 | -
10-Formyltetrahydrofolate:5'-phosphoribosyl-5-amino-4-imidazolecarboxamide formyltransferase | 10-formyltetrahydrofolate(2-) + 5-amino-1-(5-phospho-D-ribosyl)imidazole-4-carboxamide(2-) <=> 5-formamido-1-(5-phospho-D-ribosyl)imidazole-4-carboxamide(2-) + (6S)-5,6,7,8-tetrahydrofolate | intracellular | 2.1.2.3 | CCU_26050 or CCU_25690 or CCU_28980 | -
5-formaminoimidazole-4-carboxamide-1-beta-D-ribofuranosyl 5'-monophosphate synthetase | ATP + 5-amino-1-(5-phospho-D-ribosyl)imidazole-4-carboxamide(2-) + formate <=> 5-formamido-1-(5-phospho-D-ribosyl)imidazole-4-carboxamide(2-) + ADP + phosphate | intracellular | 6.3.4.- | CCU_26050 | -
10-Formyltetrahydrofolate:5'-phosphoribosylglycinamide formyltransferase | H(+) + N(2)-formyl-N(1)-(5-phospho-D-ribosyl)glycinamide(2-) + (6S)-5,6,7,8-tetrahydrofolate <=> 10-formyltetrahydrofolate(2-) + N(1)-(5-phospho-D-ribosyl)glycinamide(1-) | intracellular | 2.1.2.2 | CCU_28980 or CCU_25690 or CCU_26050 | -
5-Phospho-D-ribosylamine:glycine ligase (ADP-forming) | H(+) + N(1)-(5-phospho-D-ribosyl)glycinamide(1-) + ADP + phosphate <=> glycine + ATP + 5-phosphonato-D-ribosylaminium(1-) | intracellular | 6.3.4.13 | CCU_28970 | -
GTP diphosphohydrolase (diphosphate-forming) | H2O + GTP <=> H(+) + diphosphate(3-) + GMP(3-) | intracellular | 3.5.4.25, 3.6.1.19, 3.6.1.55, 3.6.1.8, 3.6.1.9 | CCU_17180 | -
GMP:diphosphate 5-phospho-alpha-D-ribosyltransferase | guanine + 5-phosphoribosyl diphosphate <=> diphosphate(3-) + GMP(3-) | intracellular | 2.4.2.22, 2.4.2.7, 2.4.2.8 | CCU_18130 | -
XTP pyrophosphohydrolase | H(+) + diphosphate(3-) + 5'-xanthylate(2-) <=> XTP(3-) + H2O | intracellular | 3.6.1.-, 3.6.1.19 | CCU_17180 | -
2'-Deoxyinosine-5'-triphosphate pyrophosphohydrolase | dITP + H2O <=> H(+) + diphosphate(3-) + dIMP | intracellular | 3.6.1.-, 3.6.1.19 | CCU_17180 | -
1-(5'-Phosphoribosyl)-5-amino-4-imidazolecarboxamide:pyrophosphate phosphoribosyltransferase | 5-phosphoribosyl diphosphate + 5-amino-4-imidazolecarboxyamide <=> diphosphate(3-) + 5-amino-1-(5-phospho-D-ribosyl)imidazole-4-carboxamide(2-) | intracellular | 2.4.2.7 | CCU_18130 | -
1-(5'-Phosphoribosyl)-5-amino-4-(N-succinocarboxamide)-imidazole AMP-lyase | (2S)-2-[5-amino-1-(5-O-phosphonato-beta-D-ribosyl)imidazole-4-carboxamido]succinate <=> 5-amino-1-(5-phospho-D-ribosyl)imidazole-4-carboxamide(2-) + fumarate(2-) | intracellular | 4.3.2.2 | CCU_02720 | -
ATP:D-ribose-5-phosphate diphosphotransferase | H(+) + AMP + 5-phosphoribosyl diphosphate <=> ATP + D-ribose 5-phosphate | intracellular | 2.7.6.1 | CCU_21180 | -
D-Ribose 1,5-phosphomutase | alpha-D-ribose 1-phosphate(2-) <=> D-ribose 5-phosphate | intracellular | 5.4.2.2, 5.4.2.7 | CCU_19730 or CCU_22890 | -
ADP-ribose ribophosphohydrolase | H2O + ADP-D-ribose <=> 2 H(+) + AMP + D-ribose 5-phosphate | intracellular | 3.6.1.-, 3.6.1.13, 3.6.1.21, 3.6.1.53 | CCU_25580 | -
1-(5-Phosphoribosyl)-5-amino-4-carboxyimidazole:L-aspartate ligase (ADP-forming) | H(+) + (2S)-2-[5-amino-1-(5-O-phosphonato-beta-D-ribosyl)imidazole-4-carboxamido]succinate + ADP + phosphate <=> ATP + L-aspartate(1-) + 5-amino-1-(5-phosphonato-D-ribosyl)imidazole-4-carboxylate | intracellular | 6.3.2.6 | CCU_07440 | -
5-carboxyamino-1-(5-phospho-D-ribosyl)imidazole carboxymutase | 5-amino-1-(5-phosphonato-D-ribosyl)imidazole-4-carboxylate <=> 5-carboxylatoamino-1-(5-O-phosphonato-D-ribosyl)imidazole(3-) | intracellular | 5.4.99.18 | CCU_29090 | -
ATP:AMP phosphotransferase | AMP + ATP <=> 2 ADP | intracellular | 2.7.4.3 | CCU_10390 | -
guanosine 3'-diphosphate 5'-triphosphate 5'-phosphohydrolase | 2 H(+) + guanosine 3',5'-bis(diphosphate) + phosphate <=> H(+) + guanosine 3'-diphosphate 5'-triphosphate + H2O | intracellular | 3.6.1.11, 3.6.1.40 | CCU_11720 | -
ATP:GTP 3'-diphosphotransferase | H(+) + AMP + guanosine 3'-diphosphate 5'-triphosphate <=> ATP + GTP | intracellular | 2.7.6.5 | CCU_18120 or CCU_26070 | -
ATP phosphohydrolase | H2O + ATP <=> H(+) + ADP + phosphate | intracellular | 3.6.3.6 | CCU_17400 or CCU_17410 or CCU_17430 or CCU_17440 or CCU_17450 or CCU_17460 or CCU_17470 | -
ATP:ADP phosphatransferase | ATP + ADP <=> ATP + ADP | intracellular | 2.4.2.12, 2.7.4.6, 3.6.4.10 | CCU_11290 | -